One subsystem of AGORA2 Klebsiella pneumoniae UHKPC24, a genome-scale metabolic model of Klebsiella pneumoniae UHKPC24, version 2.01: 6 reactions and 14 genes.
Reactions are grouped by the subsystem they have in other AGORA2 strains.

1. Oxaloacetate Decarboxylase, EC 1.1.1.38, 1.1.1.40, 4.1.1.-, 4.1.1.3
   proton + Oxaloacetate -> Carbon dioxide + Pyruvate  (cytoplasm)
   Genes: HK35_RS12705 or HK35_RS12700 or HK35_RS12695

2. Propanoate:CoA ligase (AMP-forming) irreversible
   ATP + proton + Propionate -> Propinol adenylate + Diphosphate  (cytoplasm)
   Genes: HK35_RS17470 or WP_002885145.1

3. Propinol Adenylate:Coa Ligase (AMP-Forming) Ec:6.2.1.17 Ec:6.2.1.1
   Propinol adenylate + Coenzyme A <-> AMP + proton + Propanoyl-CoA  (cytoplasm)
   Genes: WP_002885145.1 or HK35_RS17470

4. ATP:(R)-Glycerate 3-Phosphotransferase Ec:2.7.1.31
   ATP + D-glycerate -> 3-Phospho-D-glycerate + ADP + proton  (cytoplasm)
   Genes: HK35_RS24890 or WP_002904836.1 or WP_002915222.1 or HK35_RS14980 or HK35_RS06525 or HK35_RS22880 or HK35_RS10685 or WP_002907739.1

5. Isocitrate:NADP+ Oxidoreductase (Decarboxylating) Ec:1.1.1.42
   Isocitrate + Nicotinamide adenine dinucleotide phosphate <-> oxalatosuccinate(3-) + proton + Nicotinamide adenine dinucleotide phosphate - reduced  (cytoplasm)
   Genes: HK35_RS11410

6. Oxalosuccinate:NADP+ Oxidoreductase (Decarboxylating) Ec:1.1.1.42
   oxalatosuccinate(3-) + proton -> 2-Oxoglutarate + Carbon dioxide  (cytoplasm)
   Genes: HK35_RS11410

Genes: HK35_RS12705, HK35_RS12700, HK35_RS12695, HK35_RS11410, WP_002885145.1, HK35_RS17470, HK35_RS24890, WP_002904836.1, WP_002915222.1, HK35_RS14980, HK35_RS06525, HK35_RS22880, HK35_RS10685, WP_002907739.1

Subsystem: Unassigned